Nucleotide sugar metabolism in Escherichia coli FRIK1985
Subsystem of AGORA2 Escherichia coli FRIK1985, a genome-scale metabolic model of Escherichia coli FRIK1985, version 2.01. It holds 6 reactions and 10 genes.

1. GTP:alpha-D-glucose-1-phosphate guanylyltransferase
   D-Glucose 1-phosphate + GTP + proton -> GDP-glucose + Diphosphate  (cytosol)
   Genes: ECFRIK1985_RS06720 or WP_000011613.1

2. CDP-3,6-dideoxy-D-glucose 2-epimerase
   CDP-3,6-dideoxy-D-glucose <-> CDP-3,6-dideoxy-D-mannose  (cytosol)
   Genes: ECFRIK1985_RS26630

3. ADP:glucose-1-phosphate adenylyltransferase
   ADP + D-Glucose 1-phosphate + proton <-> ADP alpha-D-glucoside(2-) + hydrogenphosphate  (cytosol)
   Genes: WP_001090366.1

4. Glucose-1-Phosphate Thymidylyltransferase, EC 2.7.7.24
   dTTP + D-Glucose 1-phosphate + proton -> dTDP-glucose(2-) + Diphosphate  (cytosol)
   Genes: WP_000676061.1 or ECFRIK1985_RS26645

5. DTDPglucose 4, 6-Dehydratase, EC 4.2.1.46
   dTDP-glucose(2-) -> dTDP-4-dehydro-6-deoxy-alpha-D-glucose(2-) + Water  (cytosol)
   Genes: ECFRIK1985_RS26640 or WP_001226597.1

6. ATP:D-ribose-5-phosphate 1-phosphotransferase
   ATP + alpha-D-Ribose 5-phosphate <-> ADP + proton + D-Ribose 1,5-bisphosphate  (cytosol)
   Genes: ECFRIK1985_RS10365 or WP_000068079.1

Genes: ECFRIK1985_RS06720, WP_000011613.1, ECFRIK1985_RS26630, WP_001090366.1, WP_000676061.1, ECFRIK1985_RS26645, ECFRIK1985_RS10365, WP_000068079.1, ECFRIK1985_RS26640, WP_001226597.1